One subsystem of NbombycisCQ1 (maureencarey/paradigm), a genome-scale metabolic model of an organism or community that the file does not name: 6 reactions and 8 genes.
The model file names no subsystems; reactions are grouped by the subsystem or pathway that their identifiers have in BiGG, VMH, KEGG or MetaCyc, so a group may be only a fragment of its pathway.

reaction | equation | compartment | EC | gene rule | PMID
Sulfate adenylyltransferase | ATP + H+ + Sulfate -> Adenosine 5'-phosphosulfate + Diphosphate | cytoplasm | 2.7.7.4 | NBO_1365gi002-t26_1-p1 | -
Nucleoside-diphosphate kinase (ATP dIDP) | ATP + DIDP; 2'-deoxyinosine-5'-diphosphate(3-) -> ADP + DITP(4-) | cytoplasm | 2.7.4.6 | NBO_8g0038-t26_1-p1 | -
Adenylate kinase (d form) | DAMP + DATP -> 2 DADP | cytoplasm | - | NBO_14g0009-t26_1-p1 | -
Dinucleosidetriphosphatase | P1,P3-Bis(5'-adenosyl) triphosphate + H2O -> ADP + AMP + 2 H+ | cytoplasm | 3.6.1.29 | NBO_2g0066 or NBO_437g0007 or NBO_680g0001 | -
Nucleoside-diphosphatase (IDP), extracellular | H2O + IDP -> H+ + IMP + Phosphate | extracellular | 3.6.1.64, 3.6.1.6, 3.6.1.5 | NBO_55g0006 or NBO_59g0010 | -
IDP-apyrase | H2O + IDP -> H+ + IMP + Phosphate | cytoplasm | 3.6.1.64, 3.6.1.6, 3.6.1.5 | NBO_55g0006 or NBO_59g0010 | -

Genes: NBO_1365gi002-t26_1-p1, NBO_8g0038-t26_1-p1, NBO_14g0009-t26_1-p1, NBO_2g0066, NBO_437g0007, NBO_680g0001, NBO_55g0006, NBO_59g0010

Subsystem: Nucleotides